One carbon pool by folate in Ruminococcaceae bacterium UBA6353 (metagenomic species pangenome msp_1355)
Subsystem of Gut microbiome atlas model msp_1355, a genome-scale metabolic model of Ruminococcaceae bacterium UBA6353 (metagenomic species pangenome msp_1355). It holds 16 reactions.
The model file names no subsystems; reactions are grouped by the subsystem or pathway that their identifiers have in BiGG, VMH, KEGG or MetaCyc, so a group may be only a fragment of its pathway.

1. 5,6,7,8-Tetrahydrofolate:NAD+ oxidoreductase (rxn00684), EC 1.5.1.3
   NADH + H+ + Dihydrofolate → NAD + Tetrahydrofolate  (cytosol)

2. Formate:tetrahydrofolate ligase (ADP-forming) (rxn00690), EC 3.5.4.9, 6.3.4.3
   ATP + Formate + Tetrahydrofolate → ADP + Phosphate + 10-Formyltetrahydrofolate  (cytosol)

3. 5,10-Methenyltetrahydrofolate 5-hydrolase(decyclizing) (rxn01211), EC 3.5.4.9, 6.3.4.3
   H2O + 5-10-Methenyltetrahydrofolate ⇌ H+ + 10-Formyltetrahydrofolate  (cytosol)

4. 10-Formyltetrahydrofolate:L-methionyl-tRNA N-formyltransferase (rxn06538), EC 2.1.2.9
   10-Formyltetrahydrofolate + L-Methionyl-tRNA → H+ + Tetrahydrofolate + N-Formylmethionyl-tRNA  (cytosol)

5. dihydrofolate reductase (rxn12649), EC 1.5.1.3
   2 NADP + Tetrahydrofolate → 2 NADPH + 2 H+ + Folate  (cytosol)

6. 5,6,7,8-Tetrahydrofolate:NAD+ oxidoreductase (rxn14120), EC 1.5.1.3
   2 NAD + Tetrahydrofolate ⇌ 2 NADH + 2 H+ + Folate  (cytosol)

7. 5,6,7,8-Tetrahydrofolate:NADP+ oxidoreductase (rxn00686), EC 1.5.1.3
   NADPH + H+ + Dihydrofolate → NADP + Tetrahydrofolate  (cytosol)

8. 5,10-methylenetetrahydrofolate:NADP+ oxidoreductase (rxn00907), EC 1.5.1.5
   NADP + 5-10-Methylenetetrahydrofolate ⇌ NADPH + 5-10-Methenyltetrahydrofolate  (cytosol)

9. S-Aminomethyldihydrolipoylprotein:(6S)-tetrahydrofolate (rxn01652), EC 2.1.2.10
   H2O + 5-10-Methenyltetrahydrofolate ⇌ H+ + 5-Formyltetrahydrofolate  (cytosol)

10. 5-Formyltetrahydrofolate cyclo-ligase (ADP-forming) (rxn01653), EC 6.3.3.2
   ATP + 5-Formyltetrahydrofolate → ADP + Phosphate + 5-10-Methenyltetrahydrofolate  (cytosol)

11. rxn03005, EC 2.1.2.2
   H2O + 5-10-Methenyltetrahydrofolate + GAR → 2 H+ + Tetrahydrofolate + N-Formyl-GAR  (cytosol)

12. 5-Formyltetrahydrofolate:L-glutamate N-formiminotransferase (rxn02283), EC 2.1.2.5
   L-Glutamate + 5-Formyltetrahydrofolate → H+ + Tetrahydrofolate + N-Formyl-L-glutamate  (cytosol)

13. Dihydrofolate:NAD+ oxidoreductase (rxn01601), EC 1.5.1.3
   NAD + Dihydrofolate → NADH + H+ + Folate  (cytosol)

14. Dihydrofolate:NADP+ oxidoreductase (rxn01602), EC 1.5.1.3
   NADP + Dihydrofolate → NADPH + H+ + Folate  (cytosol)

15. 5-Formiminotetrahydrofolate ammonia-lyase (cyclizing) (rxn01654), EC 4.3.1.4
   2 H+ + 5-Formiminotetrahydrofolate → NH3 + 5-10-Methenyltetrahydrofolate  (cytosol)

16. 5-methyltetrahydrofolate:NAD+ oxidoreductase (rxn04954), EC 1.5.1.20
   NADH + H+ + 5-10-Methylenetetrahydrofolate → NAD + 5-Methyltetrahydrofolate  (cytosol)